iCre1355_hetero (pramotec/GSMN_chlamy): Thiamine metabolism
Organism: Chlamydomonas reinhardtii
9 reactions and 8 genes.

- 5-amino-1-(5-phospho-D-ribosyl)imidazole + S-Adenosyl-L-methionine → 4-Amino-2-methyl-5-phosphomethylpyrimidine + 5'-Deoxyadenosine + L-Methionine + Formate + Carbon monoxide + H+ in the cytosol. 5-amino-1-(5-phospho-D-ribosyl)imidazole formate-lyase (decarboxylating), encoded by Cre05.g240850.t1.2.
- ATP + 4-Amino-2-methyl-5-phosphomethylpyrimidine → ADP + 2-Methyl-4-amino-5-hydroxymethylpyrimidine diphosphate in the cytosol. ATP:4-amino-2-methyl-5-phosphomethylpyrimidine phosphotransferase, encoded by Cre08.g365600.t1.2.
- 2-Methyl-4-amino-5-hydroxymethylpyrimidine diphosphate + 2-(2-Carboxy-4-methylthiazol-5-yl)ethyl phosphate + 2 H+ → Thiamine monophosphate + Diphosphate + CO2 in the cytosol. 2-Methyl-4-amino-5-hydroxymethylpyrimidine diphosphate 2-methyl-4-aminopyrimidine-5-methenyltransferase, encoded by Cre08.g365600.t1.2.
- NAD+ + Glycine + L-Cysteine → ADP-5-ethyl-4-methylthiazole-2-carboxylate + Nicotinamide + L-Alanine + 3 H2O in the mitochondria. Thiamine thiazole synthase, encoded by Cre04.g214150.t1.1.
- ADP-5-ethyl-4-methylthiazole-2-carboxylate + H2O → 2-(2-Carboxy-4-methylthiazol-5-yl)ethyl phosphate + AMP + 2 H+ in the mitochondria. nudix hydrolase, encoded by Cre04.g214150.t1.1.
- ATP + 4-Methyl-5-(2'-hydroxyethyl)-thiazole → ADP + 4-Methyl-5-(2-phosphoethyl)thiazole + H+ in the cytosol. hydroxyethylthiazole kinase, encoded by Cre06.g255350.t1.2.
- ATP + Thiamine → AMP + Thiamine diphosphate + H+ in the cytosol. ATP:thiamine diphosphotransferase, encoded by Cre01.g040050.t1.1 or Cre13.g582201.t1.1.
- ATP + Thiamine diphosphate → ADP + Thiamine triphosphate in the cytosol. ATP:thiamine-diphosphate phosphotransferase, encoded by Cre01.g040050.t1.1 or Cre13.g582201.t1.1.
- Thiamine diphosphate + H2O → Thiamine monophosphate + Phosphate + H+ in the cytosol. Thiamin diphosphate phosphohydrolase, encoded by Cre16.g682050.t1.1 or Cre16.g682050.t2.1.

Genes: Cre05.g240850.t1.2, Cre08.g365600.t1.2, Cre04.g214150.t1.1, Cre06.g255350.t1.2, Cre01.g040050.t1.1, Cre13.g582201.t1.1, Cre16.g682050.t1.1, Cre16.g682050.t2.1